P1_G12 (Mvgnu/glyclact): Exchange and demand reactions
Organism: an organism or community that the file does not name
429 reactions.

Boundary reactions, extracellular space, both ways: (R)-Propane-1,2-diol; (S)-Propane-1,2-diol; 1,4-alpha-D-glucan; 1,5-Diaminopentane; 2',3'-Cyclic AMP; 2',3'-Cyclic CMP; 2',3'-Cyclic GMP; 2',3'-Cyclic UMP; 2,3-diaminopropionate; 2,5-diketo-D-gluconate; Meso-2,6-Diaminoheptanedioate; 2-Aminoethylphosphonate; 2-Dehydro-3-deoxy-D-gluconate; 2-Dehydro-D-gluconate; N 2 methyl 3 5 dinitrophenyl 4 methyl 3 5 dinitroaniline; 2-Oxobutanoate; D-Glycerate 2-phosphate; 2-Phosphoglycolate; 3,4-Dihydroxybenzoate; 3,4-Dihydroxyphenylacetaldehyde; N N bis 3 5 dinitrotolyl amine; 3 AMP; 3 CMP; Guanosine 3 phosphate; 3-hydroxycinnamic acid; 3 Hydroxyphenylacetic acid C8H8O3; 3-(3-hydroxy-phenyl)propionate; 3-Methylbutanoic acid; 3-Phospho-D-glycerate; 3 UMP; 4-Aminobutanoate; 4-Amino-5-hydroxymethyl-2-methylpyrimidine; 4-Hydroxy-benzyl alcohol; 4-Hydroxybenzaldehyde; 4-Hydroxybenzoate; 4-Hydroxyphenylacetaldehyde; 4-Hydroxyphenylacetate; 4-Hydroxy-L-threonine; 5-Dehydro-D-gluconate; 5-Methylthio-5-deoxy-D-ribulose 1-phosphate; 5-Methylthio-D-ribose; 6 Aminopenicillanic acid; L-alanine-D-glutamate-meso-2,6-diaminoheptanedioate-D-alanine; L-alanine-D-glutamate-meso-2,6-diaminoheptanedioate; L-alanine-D-glutamate; L-alanine-L-glutamate; L-Cysteate; 3 Hydroxy 4Z decenic acid; 3 hydroxyoctanoic acid; 4-aminobenzoate-glutamate; L Arabinitol; Acetate; Acetoacetate; Acetaldehyde; N-Acetyl-D-galactosamine 1-phosphate; N-Acetyl-D-galactosamine; N-Acetyl-D-glucosamine 1-phosphate; N-Acetyl-D-glucosamine; N-Acetyl-D-mannosamine; N-Acetylmuramate; N-Acetylneuraminate; Cis-Aconitate; O-Acetyl-L-serine; R Acetoin; Acetamide; Adenine; Adenosine; Silver; Agmatine; 2-Oxoglutarate; Beta-Alanine; Ala L asp L; Ala L glu L; Ala-L-Thr-L; D-Alanine; L-Alanine; Ala-Gln; Ala-His; Ala-Leu; D-Alanyl-D-alanine; L-alanylglycine; D-Allose; Allantoin; AMP; N-Acetyl-D-glucosamine(anhydrous)N-Acetylmuramic acid; Ampicillin; D Arabinose; L-Arabinose; Arbutin 6-phosphate; Arbutin; L-Arginine; L-Ascorbate; L-Asparagine; Arsenite; Arsenate; L-Aspartate; R R 2 3 Butanediol; Biotin; Butanol; Butyrate (n-C4:0); Butanesulfonate; Benzoate; Benzaldehyde; Benzyl alcohol; Calcium; Cadmium; Cellobiose; Cys Gly; Methanethiol; Choline; Choline sulfate; N,N'-diacetylchitobiose; Trans-Cinnamate; Citrate; Chloride; Chloramphenicol; Carboxymycobactin T (R=8 carbon, final carbon is carboxyl group); CMP; CO2; Co2+; L-Carnitine; Chromate; Cytosine; Crotonobetaine; Copper; Cu+; Hydrogen cyanide; D-Cysteine; L-Cysteine; Cytidine; Deoxyadenosine; DAMP; Decanoate (n-C10:0); DCMP; Deoxycytidine; Dodecanoate (n-C12:0); DGMP; Deoxyguanosine; Dihydroxyacetone; DIMP C10H12N4O7P; Deoxyinosine; Dimethyl sulfide; Dimethyl sulfoxide; Dopamine; Doxorubicin; Deoxyribose; DTMP; DUMP; Deoxyuridine; 1-deoxy-D-xylulose.

Boundary reactions, extracellular space, both ways: Enterochelin; Ethanolamine; Ethanesulfonate; Ethanol; D-Fructose 6-phosphate; Flavin adenine dinucleotide oxidized; Formaldehyde; Iron(III) chelated carboxymycobactin T (R=8 carbon, final carbon is carboxyl group); Fe2+; Iron (Fe3+); Fe(III)dicitrate; 2-3-dihydroxybenzoylserine trimer-Fe-III; Ferric 2,3-dihydroxybenzoylserine; Ferrypyoverdine P putida KT2440 specific; Fe-enterobactin; Generic ferrioxamine-Fe-III; Ferroxamine minus Fe(3); FMN C17H19N4O9P; Folate; Formate; N-Formimidoyl-L-glutamate; Formamide; D-Fructose; Fructoselysine; D-Fructuronate; L-Fucose; Fumarate; Fusidic acid; D-Glucose 1-phosphate; Sn-Glycero-3-phosphocholine; Sn-Glycero-3-phosphoethanolamine; Glycerophosphoglycerol; Sn-Glycero-3-phospho-1-inositol; Glycerophosphoserine; D-Glucose 6-phosphate; Alpha-D-Galactose 1-phosphate; Beta D-Galactose; D-Galactose; D Galactosamine C6H13NO5; D-Galactarate; D-Galactonate; L-Galactonate; Galactitol; D-Galacturonate; D-Glucosamine 6-phosphate; D-Glucosamine; Gamma-butyrobetaine; GDP; D-Glucose; Alpha D-glucose; D-Gluconate; D-Glucarate; D-Glucuronate 1-phosphate; D-Glucuronate; L-Glutamine; L-Glutamate; Gly asn L; Gly asp L; Gly-Cys; Glycine; Gly-Gln; Gly glu L; Gly-Leu; Gly-Met; Gly-Phe; Gly pro L C7H12N2O3; Gly-Tyr; D-Glyceraldehyde; Glycine betaine; Glycerol 2-phosphate; Glycerol 3-phosphate; (R)-Glycerate; Glycerol; Glycolate; Glycylglycine; Glycine-glycine-glutamine tripeptide; GMP; Guanosine; Reduced glutathione; GTP; Guanine; L-gulonate; Hydrogen; Hydrogen peroxide; H2O; Hydrogen sulfide; H+; Hydroxylamine; Hexadecanoate (n-C16:0); Hexadecenoate (n-C16:1); Mercury charged 2; L-Histidine; L-Homoserine; Hydroquinone; Hexanoate (n-C6:0); Hypoxanthine; Isobutyrate; Isocitrate; Indole 3 acetaldehyde; L-Idonate; L-Isoleucine; IMP; Indole; Myo-Inositol; Inosine; Isethionic acid; Iron bound extracellular staphyloferrin A; Iron bound extracellular staphyloferrin B; Potassium; D-Lactate; L-Lactate; Lactose; L-Leucine; Leucylleucine; Lipoate; D-Lysine; L-Lysine; Lysine-glutamine-glycine tripeptide; L-Lyxose; 4-methylphenol; M-Xylene; D-Malate; L-Malate; Maltose; Maltoheptaose; Maltohexaose; Maltopentaose; Maltotriose; Maltotetraose; D-Mannose 1-phosphate; D-Mannose 6-phosphate; D-Mannose; 2(alpha-D-Mannosyl)-D-glycerate; Melibiose; Methanol; Met L ala L C8H16N2O3S; D-Methionine; L-Methionine; 1-O-methyl-Beta-D-glucuronate; L methionine R oxide; L Methionine S oxide; L-methionine-R-sulfoxide; L-Methionine Sulfoxide; Magnesium; S-Methyl-L-methionine; Manganese; D-Mannitol 1-phosphate; D-Mannitol; Molybdate; Methanesulfonate.

Boundary reactions, extracellular space, both ways: (2R,4S)-2-methyl-2,3,3,4-tetrahydroxytetrahydrofuran; Nitrogen; Nitrous oxide; Sodium; Nicotinate; Ammonium; Nickel; NMN; Nitrite; Nitrate; Nitric oxide; Novobiocin; O2; Superoxide anion; Oxaloacetate; Octadecanoate (n-C18:0); Octadecenoate (n-C18:1); Octanoate (n-C8:0); Ornithine; Orotate; Oxalate; P-methyltoluene; Phenylacetic acid; Phenylacetaldehyde; Phenethylamine; Penicillin G C16H18N2O4S; Phosphoenolpyruvate; L-Phenylalanine; Protoheme; Phosphate; Pimelate; (R)-Pantothenate; Propionate (n-C3:0); Propanal; Propanoyl phosphate; Phosphonate; 1-Propanol; Phenylpropanoate; Phosphonate; L-Proline; L-Prolinylglycine; O-Phospho-L-serine; Pseudouridine; Pentanoate; Putrescine; Pyridoxamine; Pyridoxal; Pyridoxine; Pyoverdine P putida specific; Pyruvate; Quinate; Alpha-D-Ribose 5-phosphate; Raffinose; D-Ribose; L-Rhamnose; N Ribosylnicotinamide; Sulfur; Salmochelin-S4; Salmochelin-S4-Fe-III; D-Sorbitol; Selenate; D-Serine; L-Serine; Serine-glutamine-glycine tripeptide; Siroheme; Shikimate; Selenite; Sulfite; Sulfate; Spermidine; Staphyloferrin A; Staphyloferrin B; Succinate; Sucrose; Sulfoacetate; D-Tagatose; D-tartrate; L-tartrate; Taurine; Tricarballylate; Thiocyanate; Tetrathionate; Thiamin; L-Threonine; L-Threonine O-3-phosphate; Thymine; Thymidine; Trimethylamine; Trimethylamine N-oxide; 2 4 6 Trinitrotoluene; Toluene; Trehalose; L-Tryptophan; Thiosulfate; Tetradecanoate (n-C14:0); Tetradecenoate (n-C14:1); Trithionate; Tetracycline; Tyramine; L-Tyrosine; Phosphotyrosine; UDP-N-acetyl-D-glucosamine; UDP-N-acetyl-D-galactosamine; UDPglucose; UDPgalactose; UDP-D-glucuronate; UMP; Uracil; Urate; Urea; Uridine; L-Valine; Vanillin; Vanillate; Xanthine; Xanthosine 5'-phosphate; Xanthosine; D-Xylose; L-Xylulose; Zinc.

Boundary reactions, cytosol, leaves the system: 2-Octaprenyl-6-hydroxyphenol; P-Cresol; 5'-deoxyribose; Aminoacetaldehyde; S-Adenosyl-4-methylthio-2-oxobutanoate; Heme O C49H56FeN4O5; Lipoate (protein bound); Molybdate; Siroheme.